One subsystem of AGORA2 Streptococcus parasanguinis ATCC 15912, a genome-scale metabolic model of Streptococcus parasanguinis ATCC 15912, version 2.01: 7 reactions and 7 genes.

1. Histidase, EC 4.3.1.3
   L-histidine -> Ammonium + Urocanate  (cytosol)
   Genes: hutH [HMPREF0833_RS05670] or hutH [WP_003018756.1]

2. Urocanase, EC 4.2.1.49
   H2O + Urocanate -> 4-Imidazolone-5-propanoate  (cytosol)
   Genes: HMPREF0833_RS05640 or HMPREF0833_RS05640 [WP_003005205.1]

3. Imidazolonepropionase, EC 3.5.2.7
   4-Imidazolone-5-propanoate + H2O -> N-Formimidoyl-L-glutamate + H+  (cytosol)
   Genes: hutI [WP_041818361.1] or hutI [HMPREF0833_RS05635]

4. formimidoylglutamase, EC 3.5.3.8
   N-Formimidoyl-L-glutamate + H2O + H+ -> Formamide + L-glutamate  (cytosol)
   Genes: hutG [HMPREF0833_RS05675] or purH [HMPREF0833_RS07505]

5. Glutamate Formimidoyltransferase, EC 2.1.2.5, 4.3.1.4
   N-Formimidoyl-L-glutamate + H+ + 5,6,7,8-Tetrahydrofolate -> 5-Formiminotetrahydrofolate + L-glutamate  (cytosol)

6. Histidine Decarboxylase, EC 4.1.1.22, 4.1.1.28
   H+ + L-histidine -> CO2 + Histamine  (cytosol)
   Genes: ppc [HMPREF0833_RS04265] or ppc [WP_013903873.1]

7. N-Formyl-L-aspartate amidohydrolase
   H2O + N-Formyl-L-aspartate <-> L-aspartate + Formate  (cytosol)
   Genes: HMPREF0833_RS05390

Genes: hutG, purH, hutH, ppc, hutI, HMPREF0833_RS05390, HMPREF0833_RS05640

Subsystem: Histidine metabolism